Reactions with no subsystem in [Fusobacterium] sp. CAG:439 (metagenomic species pangenome msp_0564) (part 2 of 2)
Subsystem of Gut microbiome atlas model msp_0564, a genome-scale metabolic model of [Fusobacterium] sp. CAG:439 (metagenomic species pangenome msp_0564). It holds 371 reactions.

reaction | equation | compartment | EC | gene rule | PMID
dTDPglucose 4-epimerase | dTDPglucose ⇌ dTDP-galactose | cytosol | 5.1.3.2 | - | -
2-Acetolactate methylmutase | 2-Oxo-3-hydroxyisovalerate → ALCTT | cytosol | 5.4.99.3, 1.1.1.86 | - | -
3'-Ribonucleotide phosphohydrolase | H2O + 3'-Ribonucleotide → Phosphate + H+ + Ribonucleoside | cytosol | 3.1.3.6 | - | -
1-Palmitoylglycerol-3-phosphate:NADP+ oxidoreductase | NADPH + H+ + Palmitoylglycerone phosphate → NADP + 1-Palmitoylglycerol 3-phosphate | cytosol | 1.1.1.101 | - | -
Nucleoside-2',3'-cyclic-phosphate 3'-nucleotidohydrolase | H2O + 2',3'-Cyclic nucleotide → Nucleoside 3'-phosphate | cytosol | 3.1.4.16 | - | -
Hydrogen selenide:NADP+ oxidoreductase | 4 NADPH + 2 H+ + Selenite → 3 H2O + 4 NADP + Selenide | cytosol | 1.8.1.2 | - | -
Galactosylglycerol galactohydrolase | H2O + Galactosylglycerol → Glycerol + Galactose | cytosol | 3.2.1.23 | - | -
N-Acetylmuramoyl-Ala amidohydrolase | H2O + N-Acetylmuramoyl-Ala ⇌ L-Alanine + N-Acetyl-D-muramoate | cytosol | 3.5.1.28 | - | -
N-Acetylmuramoyl-Ala amidohydrolase | H2O + N-Acetylmuramoyl-Ala ⇌ L-Alanine + N-Acetylmuramate | cytosol | 3.5.1.28 | - | -
Trihexosylceramide N-acetylhexosaminohydrolase | H2O + Globoside → N-Acetyl-D-chondrosamine + Trihexosylceramide | cytosol | 3.2.1.52 | - | -
3-Phospho-D-erythronate hydro-lyase | 3-Phospho-D-erythronate ⇌ H2O + Phosphoenol-4-deoxy-3-tetrulosonate | cytosol | 4.2.1.11 | - | -
(S)-4-Amino-5-oxopentanoate:NADP+ 5-oxidoreductase | NADP + Phosphate + L-Glutamate1-semialdehyde ⇌ NADPH + L-Glutamyl 1-phosphate | cytosol | 1.2.1.41 | - | -
Glycoprotein-N-acetyl-D-glucosaminyl-phospho-D-mannose | H2O + Glycoprotein N-acetyl-D-glucosaminyl-phospho-D-mannose → N-Acetyl-D-glucosamine + Glycoprotein phospho-D-mannose | cytosol | 3.1.4.45 | - | -
ATP:L-methione S-adenosyltransferase | H2O + ATP + Selenomethionine ⇌ Phosphate + PPi + Se-Adenosylselenomethionine | cytosol | 2.5.1.6 | - | -
dTDP-6-deoxy-L-mannose:NADP+ 4-oxidoreductase | NADPH + H+ + GDP-4-oxo-L-rhamnose → NADP + GDP-L-rhamnose | cytosol | 1.1.1.133 | - | -
rxn03282 | NAD + 5beta-Cholestane-3alpha,7alpha,26-triol ⇌ NADH + H+ + 3alpha,7alpha-Dihydroxy-5beta-cholestan-26-al | cytosol | 1.1.1.1 | - | -
3alpha,7alpha-Dihydroxy-5beta-cholestan-26-al:NAD+ oxidoreductase | H2O + NAD + 3alpha,7alpha-Dihydroxy-5beta-cholestan-26-al → NADH + 2 H+ + 3alpha,7alpha-Dihydroxy-5beta-cholestanate | cytosol | 1.2.1.3 | - | -
Selenocystathionine Lysteine-lyase (deaminating) | H2O + Selenocystathionine ⇌ NH3 + 2-Oxobutyrate + Selenocysteine | cytosol | 4.4.1.1 | - | -
Se-Adenosylselenohomocysteine hydrolase | H2O + Se-Adenosylselenohomocysteine ⇌ Adenosine + Selenohomocysteine | cytosol | 3.3.1.1 | - | -
Undecaprenyl-diphospho-N-acetylmuramoyl-(N-acetylglucosamine)- | ATP + NH3 + Undecaprenyl-diphospho-N-acetylmuramoyl--N-acetylglucosamine-L-ala-D-glu-meso-2-6-diaminopimeloyl-D-ala-D-ala → ADP + Phosphate + H+ + Undecaprenyl-diphospho-N-acetylmuramoyl-(N-acetylglucosamine)-L-alanyl-D-glutaminyl-meso-2,6-diaminopimeloyl-D-alanyl-D-alanine | cytosol | 6.3.1.2 | - | -
Gal-beta1->3GalNAc-beta1->4Gal-beta1->4Glc-beta1->1'Cer | H2O + GA1 → Galactose + GA2 | cytosol | 3.2.1.23 | - | -
beta-D-Galactosyl-1,4-beta-D-glucosylceramide | H2O + GA2 → N-Acetyl-D-chondrosamine + LacCer | cytosol | 3.2.1.52 | - | -
rxn03548 | trans-3-Chloro-2-propene-1-ol → 2 H+ + 3-Chloroallyl aldehyde | cytosol | 1.1.1.1 | - | -
ADPglucose:sn-glycerol-3-phosphate 2-beta-D-glucosyltransferase | H2O + 3-Chloroallyl aldehyde → 3 H+ + cis-3-Chloroacrylic acid | cytosol | 1.2.1.3 | - | -
rxn03549 | cis-3-Chloro-2-propene-1-ol → 2 H+ + 3-Chloroallyl aldehyde | cytosol | 1.1.1.1 | - | -
trans-hexaprenyltranstransferase | Isopentenyldiphosphate + all-trans-Hexaprenyl diphosphate → PPi + all-trans-Heptaprenyl diphosphate | cytosol | 2.5.1.30 | - | -
rxn12008 | Isopentenyldiphosphate + all-trans-Heptaprenyl diphosphate → PPi + Farnesylfarnesylgeraniol | cytosol | 2.5.1.- | - | -
(E)-octaprenyl-diphosphate:isopentenyl-diphosphate | Isopentenyldiphosphate + Farnesylfarnesylgeraniol → PPi + Solanesyl diphosphate | cytosol | 2.5.1.11 | - | -
(E)-nonaprenyl-diphosphate:isopentenyl-diphosphatenonaprenyltranstransferase | Isopentenyldiphosphate + Solanesyl diphosphate → PPi + all trans Decaprenyl diphosphate | cytosol | 2.5.1.- | - | -
di-trans,poly-cis-decaprenyl-diphosphate:isopentenyl-diphosphate | Isopentenyldiphosphate + all trans Decaprenyl diphosphate → PPi + Bactoprenyl diphosphate | cytosol | 2.5.1.31 | - | -
murein polymerizing transglycosylase 2 (three linked units) | Undecaprenyl-diphospho-N-acetylmuramoyl--N-acetylglucosamine-L-ala-D-glu-meso-2-6-diaminopimeloyl-D-ala-D-ala + two linked disacharide pentapeptide murein units (uncrosslinked, middle of chain) ⇌ Bactoprenyl diphosphate + three linked disacharide pentapeptide murein units (uncrosslinked, middle of chain) | cytosol | - | - | -
murein crosslinking transpeptidase 1A:(A2pm->D-ala) (periplasm) | three linked disacharide pentapeptide murein units (uncrosslinked, middle of chain) ⇌ 2 D-Alanine + three disacharide linked murein units (pentapeptide crosslinked tetrapeptide (A2pm->D-ala) tetrapeptide corsslinked tetrapeptide (A2pm->D-ala)) (middle of chain) | cytosol | - | - | -
murein D,D-carboxypeptidase (murein5px4p) (periplasm) | H2O + two disacharide linked murein units, pentapeptide crosslinked tetrapeptide (A2pm->D-ala) (middle of chain) ⇌ D-Alanine + two disacharide linked murein units, tetrapeptide corsslinked tetrapeptide (A2pm->D-ala) (middle of chain) | cytosol | 3.4.16.4 | - | -
murein D,D-carboxypeptidase (murein5px4px4p) (periplasm) | H2O + three disacharide linked murein units (pentapeptide crosslinked tetrapeptide (A2pm->D-ala) tetrapeptide corsslinked tetrapeptide (A2pm->D-ala)) (middle of chain) ⇌ D-Alanine + three disacharide linked murein units (tetrapeptide crosslinked tetrapeptide (A2pm->D-ala) & tetrapeptide corsslinked tetrapeptide (A2pm->D-ala)) (middle of chain) | cytosol | 3.4.16.4 | - | -
murein D,D-carboxypeptidase (murein5p5p) (periplasm) | H2O + two linked disacharide pentapeptide murein units (uncrosslinked, middle of chain) ⇌ D-Alanine + two linked disacharide pentapeptide and tetrapeptide murein units (uncrosslinked, middle of chain) | cytosol | 3.4.16.4 | - | -
murein D,D-carboxypeptidase (murein5p4p) (periplasm) | H2O + two linked disacharide pentapeptide and tetrapeptide murein units (uncrosslinked, middle of chain) ⇌ D-Alanine + two linked disacharide tetrapeptide murein units (uncrosslinked, middle of chain) | cytosol | 3.4.16.4 | - | -
murein D,D-carboxypeptidase (murein5p3p) (periplasm) | H2O + two linked disacharide pentapeptide and tripeptide murein units (uncrosslinked, middle of chain) ⇌ D-Alanine + two linked disacharide tetrapeptide and tripeptide murein units (uncrosslinked, middle of chain) | cytosol | 3.4.16.4 | - | -
murein L,D-carboxypeptidase (murein4p4p) (periplasm) | H2O + two linked disacharide tetrapeptide murein units (uncrosslinked, middle of chain) ⇌ D-Alanine + two linked disacharide tetrapeptide and tripeptide murein units (uncrosslinked, middle of chain) | cytosol | 3.4.17.13 | - | -
murein L,D-carboxypeptidase (murein4p3p) (periplasm) | H2O + two linked disacharide tetrapeptide and tripeptide murein units (uncrosslinked, middle of chain) ⇌ D-Alanine + two linked disacharide tripeptide murein units (uncrosslinked, middle of chain) | cytosol | 3.4.17.13 | - | -
murein D,D-endopeptidase (murein5px4p) (periplasm) | H2O + two disacharide linked murein units, pentapeptide crosslinked tetrapeptide (A2pm->D-ala) (middle of chain) ⇌ two linked disacharide pentapeptide and tetrapeptide murein units (uncrosslinked, middle of chain) | cytosol | - | - | -
ATP:5-dehydro-2-deoxy-D-gluconate 6-phosphotransferase | ATP + DKH ⇌ ADP + DKHP | cytosol | 2.7.1.92 | - | -
nitric oxide, NAD(P)H2:oxygen oxidoreductase | NADH + 2 O2 + 2 NO → NAD + H+ + 2 Nitrate | cytosol | 1.14.12.17 | - | -
nitric oxide, NADPH2:oxygen oxidoreductase | NADPH + 2 O2 + 2 NO → NADP + H+ + 2 Nitrate | cytosol | 1.14.12.17 | - | -
rxn04866 | NADPH + H+ + GDP-4-keto-6-L-deoxygalactose → NADP + GDP-L-fucose | cytosol | 1.1.1.271 | - | -
L-iditol:NAD+ 2-oxidoreductase | NADH + H+ + L-Sorbose → NAD + L-Iditol | cytosol | 1.1.1.14 | - | -
5'-ribonucleotide phosphohydrolase | H2O + 5'-Ribonucleotide → Phosphate + H+ + Ribonucleoside | cytosol | 3.1.3.5 | - | -
Chloride:hydrogen-peroxide oxidoreductase | H2O2 + 2 Cl- + 2 RH ⇌ 2 H2O + 2 RCl | cytosol | 1.11.1.10 | - | -
chloride:hydrogen-peroxide oxidoreductase | H2O2 + Cl- + RH ⇌ 2 H2O + RCl | cytosol | 1.11.1.10 | - | -
Aldehyde:NAD+ oxidoreductase | H2O + NAD + RCHO → NADH + Carboxylic acid + 2 H+ | cytosol | 1.2.1.3 | - | -
Secondary_alcohol:NAD+ oxidoreductase | NADH + H+ + Ketone → NAD + Secondary alcohol | cytosol | 1.1.1.1 | - | -
Orthophosphoric-monoester phosphohydrolase (alkaline optimum) | H2O + Phosphate monoester → Phosphate + Alcohol + H+ | cytosol | 3.1.3.1, 3.1.3.2 | - | -
thiol-containing-reductant:hydroperoxide oxidoreductase | H2O + Alcohol + R-S-S-R → 2 RSH + ROOH | cytosol | 1.11.1.15 | - | -
thiol-containing-reductant:hydroperoxide oxidoreductase | 2 RSH + ROOH ⇌ H2O + ROH + R-S-S-R | cytosol | 1.11.1.15 | - | -
Dethiobiotin:sulfur sulfurtransferase | 2 S-Adenosyl-L-methionine + S + Dethiobiotin → 2 L-Methionine + BIOT + 2 5'-Deoxyadenosine | cytosol | 2.8.1.6 | - | -
(S)-2-Hydroxy-acid:oxygen 2-oxidoreductase | O2 + (S)-2-Hydroxyacid → H2O2 + 2-Oxo acid | cytosol | 1.1.3.15 | - | -
rxn05778 | NADH + NH3 + 2-Oxo acid → H2O + NAD + alpha-Amino acid | cytosol | 1.4.1.1, 1.4.1.2, 1.4.1.3, 1.4.1.4, 1.4.1.5, 1.4.1.7, 1.4.1.8, 1.4.1.9, 1.4.1.10, 1.4.1.12, 1.4.1.15, 1.4.1.19, 1.4.1.20 | - | -
rxn05779 | NADPH + NH3 + 2-Oxo acid → H2O + NADP + alpha-Amino acid | cytosol | 1.4.1.1, 1.4.1.2, 1.4.1.3, 1.4.1.4, 1.4.1.5, 1.4.1.7, 1.4.1.8, 1.4.1.9, 1.4.1.10, 1.4.1.12, 1.4.1.15, 1.4.1.19, 1.4.1.20 | - | -
acyl-[acyl-carrier-protein]:NAD+ oxidoreductase | NADH + H+ + trans-2,3-Dehydroacyl-[acyl-carrier protein] → NAD + Acyl-[acyl-carrier protein] | cytosol | 1.3.1.9 | - | -
Acyl-[acyl-carrier protein]:NADP+ oxidoreductase (A-specific) | NADPH + H+ + trans-2,3-Dehydroacyl-[acyl-carrier protein] → NADP + Acyl-[acyl-carrier protein] | cytosol | 1.3.1.10, 1.3.1.39 | - | -
NADH:ubiquinone oxidoreductase | NADH + H+ + Q → NAD + QH2 | cytosol | 1.6.5.3 | - | -
Protein-tyrosine-phosphate phosphohydrolase | H2O + Protein tyrosine phosphate → Phosphate + H+ + Protein tyrosine | cytosol | 3.1.3.48 | - | -
UDP-N-acetyl-D-glucosamine:phosphatidylinositol | UDP-N-acetylglucosamine + 1-Phosphatidyl-myo-inositol ⇌ UDP + N-Acetyl-D-glucosaminylphosphatidylinositol | cytosol | 2.4.1.198 | - | -
N-Acyl-D-glucosamine 6-phosphate 2-epimerase | N-Acyl-D-mannosamine 6-phosphate ⇌ N-Acyl-D-glucosamine 6-phosphate | cytosol | 5.1.3.9 | - | -
rxn06285 | S-Adenosyl-L-methionine + DNA adenine → S-Adenosyl-homocysteine + H+ + DNA 6-methylaminopurine | cytosol | 2.1.1.72 | - | -
tRNA-uridine uracilmutase | tRNA uridine → tRNA pseudouridine | cytosol | 5.4.99.12 | - | -
Hydrogen selenide:NADP+ oxidoreductase | 3 NADP + 9 H+ + Selenite → 3 H2O + 3 NADPH + Selenide | cytosol | 1.8.1.2 | - | -
tRNA-guanine:queuine tRNA-ribosyltransferase | Base Q + tRNA guanine → H+ + Guanine + tRNA queuine | cytosol | 2.4.2.29 | - | -
Monoamide of a dicarboxylic acid amidohydrolase | H2O + Monoamide of a dicarboxylic acid → NH3 + Dicarboxylate | cytosol | 3.5.1.3 | - | -
S-(2-Hydroxyacyl)glutathione hydrolase | H2O + S-(2-Hydroxyacyl)glutathione → GSH + 2-Hydroxy carboxylate | cytosol | 3.1.2.6 | - | -
Aminoacyl-tRNA aminoacylhydrolase | H2O + N-Substituted aminoacyl-tRNA → H+ + tRNA + N-Substituted amino acid | cytosol | 3.1.1.29 | - | -
D-Galactosyl-N-acetyl-D-galactosaminyl-(N-acetylneuraminyl)-D- | H2O + GM1 → Galactose + GM2 | cytosol | 3.2.1.23 | - | -
Cyanoglycoside glucohydrolase | H2O + Cyanoglycoside → D-Glucose + Cyanohydrin | cytosol | 3.2.1.21 | - | -
rxn06889 | cis-3-Chloro-2-propene-1-ol → 2 H+ + cis-3-Chloroallyl aldehyde | cytosol | 1.1.1.1 | - | -
Formyl-L-methionyl peptide amidohydrolase | H2O + Formyl-L-methionyl peptide ⇌ Formate + H+ + Methionyl peptide | cytosol | 3.5.1.88 | - | -
rubredoxin:superoxide oxidoreductase | 2 H+ + O2- + Reduced rubredoxin ⇌ H2O2 + Oxidized rubredoxin | cytosol | 1.15.1.2 | - | -
rxn07056 | H2O + Amide → NH3 + Carboxylic acid | cytosol | 3.5.1.1, 3.5.1.2, 3.5.1.3, 3.5.1.4, 3.5.1.5, 3.5.1.6, 3.5.1.12, 3.5.1.19, 3.5.1.20, 3.5.1.29, 3.5.1.30, 3.5.1.35, 3.5.1.38, 3.5.1.42, 3.5.1.43, 3.5.1.44 | - | -
n-alkanal:NAD+ 2-oxidoreductase | NAD + n-Alkanal ⇌ NADH + H+ + Alk-2-enal | cytosol | 1.3.1.74 | - | -
n-alkanal:NADP+ 2-oxidoreductase | NADP + n-Alkanal ⇌ NADPH + H+ + Alk-2-enal | cytosol | 1.3.1.74 | - | -
rxn07846 | 2 GTP ⇌ 2 PPi + cdiGMP | cytosol | 4.6.1.- | - | -
3-oxoacyl-[acyl-carrier-protein] reductase (n-C4:0) | NADPH + H+ + Acetoacetyl-ACP → NADP + (R)-3-Hydroxyacyl-[acyl-carrier protein] | cytosol | 1.1.1.100 | - | -
3-oxoacyl-[acyl-carrier-protein] synthase (n-C12:1) | H+ + Malonyl-acyl-carrierprotein- + cis-dec-3-enoyl-[acyl-carrier protein] → CO2 + ACP + 3-oxo-cis-dodec-5-enoyl-[acyl-carrier protein] | cytosol | 2.3.1.41 | - | -
3-oxoacyl-[acyl-carrier-protein] reductase (n-C12:1) | NADPH + H+ + 3-oxo-cis-dodec-5-enoyl-[acyl-carrier protein] → NADP + (R)-3-hydroxy-cis-dodec-5-enoyl-[acyl-carrier protein] | cytosol | 1.1.1.100 | - | -
3-oxoacyl-[acyl-carrier-protein] synthase (n-C18:0) | H+ + Malonyl-acyl-carrierprotein- + Palmitoyl-ACP → CO2 + ACP + 3-Oxooctadecanoyl-[acyl-carrier protein] | cytosol | 2.3.1.41 | - | -
3-oxoacyl-[acyl-carrier-protein] reductase (n-C18:0) | NADPH + H+ + 3-Oxooctadecanoyl-[acyl-carrier protein] → NADP + R-3-Hydroxyoctadecanoyl-acyl-carrierprotein- | cytosol | 1.1.1.100 | - | -
4-amino-2-methyl-5-phosphomethylpyrimidine synthetase | H2O + NAD + AIR → NADH + 2 Formate + 4 H+ + 4-Amino-5-phosphomethyl-2-methylpyrimidine | cytosol | - | - | -
Biotin synthase | S-Adenosyl-L-methionine + S + Dethiobiotin → L-Methionine + H+ + BIOT + 5'-Deoxyadenosine | cytosol | 2.8.1.6 | - | -
diacylglycerol kinase (n-C12:0) | ATP + 1,2-Diacyl-sn-glycerol didodecanoyl → ADP + 1,2-didodecanoyl-sn-glycerol 3-phosphate | cytosol | 2.7.1.107 | - | -
diacylglycerol kinase (n-C14:0) | ATP + 1,2-Diacyl-sn-glycerol ditetradecanoyl → ADP + 1,2-ditetradecanoyl-sn-glycerol 3-phosphate | cytosol | 2.7.1.107 | - | -
diacylglycerol kinase (n-C14:1) | ATP + 1,2-Diacyl-sn-glycerol ditetradec-7-enoyl → ADP + 1,2-ditetradec-7-enoyl-sn-glycerol 3-phosphate | cytosol | 2.7.1.107 | - | -
diacylglycerol kinase (n-C16:0) | ATP + 1,2-Diacyl-sn-glycerol dihexadecanoyl → ADP + 1,2-dihexadecanoyl-sn-glycerol 3-phosphate | cytosol | 2.7.1.107 | - | -
diacylglycerol kinase (n-C16:1) | ATP + 1,2-Diacyl-sn-glycerol dihexadec-9-enoyl → ADP + 1,2-dihexadec-9-enoyl-sn-glycerol 3-phosphate | cytosol | 2.7.1.107 | - | -
diacylglycerol kinase (n-C18:0) | ATP + 1,2-Diacyl-sn-glycerol dioctadecanoyl → ADP + 1,2-dioctadecanoyl-sn-glycerol 3-phosphate | cytosol | 2.7.1.107 | - | -
diacylglycerol kinase (n-C18:1) | ATP + 1,2-Diacyl-sn-glycerol dioctadec-11-enoyl → ADP + 1,2-dioctadec-11-enoyl-sn-glycerol 3-phosphate | cytosol | 2.7.1.107 | - | -
enoyl-[acyl-carrier-protein] reductase (NADH) (n-C12:1) | NADH + H+ + trans-3-cis-5-dodecenoyl-[acyl-carrier protein] → NAD + cis-dodec-5-enoyl-[acyl-carrier protein] | cytosol | 1.3.1.9 | - | -
3-oxoacyl-[acyl-carrier-protein] synthase (n-C14:1) | H+ + Malonyl-acyl-carrierprotein- + cis-dodec-5-enoyl-[acyl-carrier protein] → CO2 + ACP + 3-oxo-cis-myristol-7-eoyl-[acyl-carrier protein] | cytosol | 2.3.1.41 | - | -
3-oxoacyl-[acyl-carrier-protein] reductase (n-C14:1) | NADPH + H+ + 3-oxo-cis-myristol-7-eoyl-[acyl-carrier protein] → NADP + (R)-3-hydroxy-cis-myristol-7-eoyl-[acyl-carrier protein] | cytosol | 1.1.1.100 | - | -
enoyl-[acyl-carrier-protein] reductase (NADPH) (n-C12:1) | NADPH + H+ + trans-3-cis-5-dodecenoyl-[acyl-carrier protein] → NADP + cis-dodec-5-enoyl-[acyl-carrier protein] | cytosol | 1.3.1.10 | - | -
enoyl-[acyl-carrier-protein] reductase (NADH) (n-C14:1) | NADH + H+ + trans-3-cis-7-myristoleoyl-[acyl-carrier protein] → NAD + Tetradecenoyl-ACP | cytosol | 1.3.1.9 | - | -
3-oxoacyl-[acyl-carrier-protein] synthase (n-C16:1) | H+ + Malonyl-acyl-carrierprotein- + Tetradecenoyl-ACP → CO2 + ACP + 3-oxo-cis-palm-9-eoyl-[acyl-carrier protein] | cytosol | 2.3.1.41 | - | -
3-oxoacyl-[acyl-carrier-protein] reductase (n-C16:1) | NADPH + H+ + 3-oxo-cis-palm-9-eoyl-[acyl-carrier protein] → NADP + (R)-3-hydroxy-cis-palm-9-eoyl-[acyl-carrier protein] | cytosol | 1.1.1.100 | - | -
enoyl-[acyl-carrier-protein] reductase (NADPH) (n-C14:1) | NADPH + H+ + trans-3-cis-7-myristoleoyl-[acyl-carrier protein] → NADP + Tetradecenoyl-ACP | cytosol | 1.3.1.10 | - | -
enoyl-[acyl-carrier-protein] reductase (NADH) (n-C16:1) | NADH + H+ + trans-3-cis-9-palmitoleoyl-[acyl-carrier protein] → NAD + Hexadecenoyl-ACP | cytosol | 1.3.1.9 | - | -
3-oxoacyl-[acyl-carrier-protein] synthase (n-C18:1) | H+ + Malonyl-acyl-carrierprotein- + Hexadecenoyl-ACP → CO2 + ACP + 3-oxo-cis-vacc-11-enoyl-[acyl-carrier protein] | cytosol | 2.3.1.41 | - | -
3-oxoacyl-[acyl-carrier-protein] reductase (n-C18:1) | NADPH + H+ + 3-oxo-cis-vacc-11-enoyl-[acyl-carrier protein] → NADP + (R)-3-hydroxy-cis-vacc-11-enoyl-[acyl-carrier protein] | cytosol | 1.1.1.100 | - | -
1-hexadec-7-enoyl-sn-glycerol 3-phosphate O-acyltransferase (n-C16:1) | Hexadecenoyl-ACP + 1-hexadec-9-enoyl-sn-glycerol 3-phosphate → ACP + 1,2-dihexadec-9-enoyl-sn-glycerol 3-phosphate | cytosol | 2.3.1.51 | - | -
glycerol-3-phosphate acyltransferase (C16:1) | Glycerol-3-phosphate + Hexadecenoyl-ACP → ACP + 1-hexadec-9-enoyl-sn-glycerol 3-phosphate | cytosol | 2.3.1.15 | - | -
enoyl-[acyl-carrier-protein] reductase (NADPH) (n-C16:1) | NADPH + H+ + trans-3-cis-9-palmitoleoyl-[acyl-carrier protein] → NADP + Hexadecenoyl-ACP | cytosol | 1.3.1.10 | - | -
enoyl-[acyl-carrier-protein] reductase (NADH) (n-C18:0) | NADH + H+ + trans-octadec-2-enoyl-[acyl-carrier protein] → NAD + Octadecanoyl-ACP | cytosol | 1.3.1.9 | - | -
1-octadecanoyl-sn-glycerol 3-phosphate O-acyltransferase (n-C18:0) | Octadecanoyl-ACP + 1-octadecanoyl-sn-glycerol 3-phosphate → ACP + 1,2-dioctadecanoyl-sn-glycerol 3-phosphate | cytosol | 2.3.1.51 | - | -
glycerol-3-phosphate acyltransferase (C18:0) | Glycerol-3-phosphate + Octadecanoyl-ACP → ACP + 1-octadecanoyl-sn-glycerol 3-phosphate | cytosol | 2.3.1.15 | - | -
enoyl-[acyl-carrier-protein] reductase (NADPH) (n-C18:0) | NADPH + H+ + trans-octadec-2-enoyl-[acyl-carrier protein] → NADP + Octadecanoyl-ACP | cytosol | 1.3.1.10 | - | -
enoyl-[acyl-carrier-protein] reductase (NADH) (n-C18:1) | NADH + H+ + trans-3-cis-11-vacceoyl-[acyl-carrier protein] → NAD + Octadecenoyl-ACP | cytosol | 1.3.1.9 | - | -
enoyl-[acyl-carrier-protein] reductase (NADPH) (n-C18:1) | NADPH + H+ + trans-3-cis-11-vacceoyl-[acyl-carrier protein] → NADP + Octadecenoyl-ACP | cytosol | 1.3.1.10 | - | -
fatty-acid-CoA ligase (decanoate transport via vectoral Co-A coupling) | ATP + CoA + H+ + Decanoate → PPi + AMP + Decanoyl-CoA | cytosol | 6.2.1.3 | - | -
fatty-acid-CoA ligase (dodecanoate transport via vectoral Co-A coupling) | ATP + CoA + H+ + ddca → PPi + AMP + Lauroyl-CoA | cytosol | 6.2.1.3 | - | -
fatty-acid-CoA ligase (tetradecenoate transport via vectoral Co-A coupling) | ATP + CoA + H+ + tetradecenoate → PPi + AMP + Tetradecenoyl-CoA | cytosol | 6.2.1.3 | - | -
fatty-acid-CoA ligase (hexanoate transport via vectoral Co-A coupling) | ATP + CoA + H+ + Hexanoate → PPi + AMP + Hexanoyl-CoA | cytosol | 6.2.1.3 | - | -
fatty-acid-CoA ligase (octanoate transport via vectoral Co-A coupling) | ATP + CoA + H+ + octanoate → PPi + AMP + Octanoyl-CoA | cytosol | 6.2.1.3 | - | -
glycerol-3-phosphate acyltransferase (C12:0) | Glycerol-3-phosphate + Dodecanoyl-ACP → ACP + 1-dodecanoyl-sn-glycerol 3-phosphate | cytosol | 2.3.1.15 | - | -
1-tetradecanoyl-sn-glycerol 3-phosphate O-acyltransferase (n-C12:0) | Dodecanoyl-ACP + 1-dodecanoyl-sn-glycerol 3-phosphate → ACP + 1,2-didodecanoyl-sn-glycerol 3-phosphate | cytosol | 2.3.1.51 | - | -
glycerol-3-phosphate acyltransferase (C14:0) | Glycerol-3-phosphate + Myristoyl-ACP → ACP + 1-tetradecanoyl-sn-glycerol 3-phosphate | cytosol | 2.3.1.15 | - | -
glycerol-3-phosphate acyltransferase (C16:0) | Glycerol-3-phosphate + Palmitoyl-ACP → ACP + 1-hexadecanoyl-sn-glycerol 3-phosphate | cytosol | 2.3.1.15 | - | -
Lysyl-tRNA synthetase | ATP + L-Lysine + H+ + tRNA(Lys) → PPi + AMP + L-Lysine-tRNA (Lys) | cytosol | 6.1.1.6 | - | -
murein L,D-carboxypeptidase (murein5px4p) (periplasm) | H2O + two disacharide linked murein units, pentapeptide crosslinked tetrapeptide (A2pm->D-ala) (middle of chain) ⇌ Ala-Ala + two disacharide linked murein units, tripeptide crosslinked tetrapeptide (A2pm->D-ala) (middle of chain) | cytosol | 3.4.17.13 | - | -
murein L,D-carboxypeptidase (murein5p5p) (periplasm) | H2O + two linked disacharide pentapeptide murein units (uncrosslinked, middle of chain) ⇌ Ala-Ala + two linked disacharide pentapeptide and tripeptide murein units (uncrosslinked, middle of chain) | cytosol | 3.4.17.13 | - | -
murein L,D-carboxypeptidase (murein5px3p) (periplasm) | H2O + two disacharide linked murein units, pentapeptide corsslinked tripeptide (A2pm->A2pm) (middle of chain) ⇌ Ala-Ala + two disacharide linked murein units, tripeptide crosslinked tripeptide (A2pm->A2pm) (middle of chain) | cytosol | 3.4.17.13 | - | -
5'-nucleotidase (dIMP) | H2O + dIMP → Phosphate + H+ + Deoxyinosine | cytosol | 3.1.3.5 | - | -
Nucleoside triphosphate tripolyhydrolase | H2O + GTP → H+ + Guanosine + Triphosphate | cytosol | 3.1.5.1 | - | -
phosphoadenylyl-sulfate reductase (glutaredoxin) | 3-phosphoadenylylsulfate + glutaredoxin (reduced) → Adenosine 3-5-bisphosphate + Sulfite + glutaredoxin (oxidized) | cytosol | 1.8.4.8 | - | -
Adenosine 3',5'-bisphosphate 3'(2')-phosphohydrolase | H2O + Adenosine 3-5-bisphosphate → Phosphate + AMP + H+ | cytosol | 3.1.3.7 | - | -
UDP-N-acetyl-D-glucosamine pyrophosphohydrolase (periplasm) | H2O + UDP-N-acetylglucosamine → UMP + N-Acetyl-D-glucosamine1-phosphate | cytosol | 3.6.1.45 | - | -
UDPgalactose pyrophosphohydrolase | H2O + UDP-galactose → UMP + D-Galactose 1-phosphate | cytosol | 3.6.1.45 | - | -
UDP-D-glucuronate pyrophosphohydrolase (periplasm) | H2O + UDPglucuronate → UMP + D-Glucuronate 1-phosphate | cytosol | 3.6.1.45 | - | -
L-sorbitol dehydrogenase (L-sorbose-producing) | NADH + H+ + L-Sorbose → NAD + D-Gulitol | cytosol | 1.1.1.14 | - | -
1,4-alpha-glucan branching enzyme | Amylose ⇌ Glycogen | cytosol | 2.4.1.18 | - | -
cpd00155 phosphorylase | Phosphate + H+ + Glycogen ⇌ Glucose-1-phosphate + glycogen(n-1) | cytosol | 2.4.1.1 | - | -
glycogen phosphorylase | Phosphate + H+ + branching glycogen ⇌ Glucose-1-phosphate + glycogen(n-1)branch | cytosol | 2.4.1.1 | - | -
glycogen synthase (ADPGlc) | ADPglucose + glycogen(n-1) ⇌ ADP + Glycogen | cytosol | 2.4.1.21 | - | -
1,4-alpha-glucan branching enzyme (glycogen -> bglycogen) | Glycogen ⇌ branching glycogen | cytosol | 2.4.1.18 | - | -
glycogen synthase (UDPGlc) | UDP-glucose + glycogen(n-1) ⇌ UDP + Glycogen | cytosol | 2.4.1.11 | - | -
glutamate-5-semialdehyde dehydrogenase | NADH + L-Glutamyl 5-phosphate ⇌ NAD + Phosphate + L-Glutamate5-semialdehyde | cytosol | 1.2.1.41 | - | -
fatty-acid--CoA ligase (n-C26:0), peroxisomal | ATP + CoA + H+ + hexacosanoate → PPi + AMP + Hexacosanoyl-CoA | cytosol | 6.2.1.3 | - | -
fatty-acid--CoA ligase (n-C24:0), peroxisomal | ATP + CoA + H+ + tetracosanoate → PPi + AMP + Lignoceroyl-CoA | cytosol | 6.2.1.3 | - | -
fatty-acid--CoA ligase (octadecynoate) | ATP + CoA + H+ + octadecynoate → PPi + AMP + Octadecynoyl-CoA | cytosol | 6.2.1.3 | - | -
biotin synthase | S + Dethiobiotin → 2 H+ + BIOT | cytosol | 2.8.1.6 | - | -
dihydroxy-acid dehydratase (2,3-dihydroxy-3-methylpentanoate) | 2,3-Dihydroxy-3-methylvalerate → H2O + (R)-2-Oxo-3-methylpentanoate | cytosol | 4.2.1.9 | - | -
alpha-amylase | Starch ⇌ Dextrin | cytosol | 3.2.1.1 | - | -
alpha-N-arabinofuranosidase | 2 H2O + Arabinan ⇌ 3 L-Arabinose | cytosol | 3.2.1.55 | - | -
dCMP deaminase (CMP) | H2O + CMP + H+ → NH3 + UMP | cytosol | 3.5.4.12 | - | -
NAD kinase (GTP) | NAD + GTP → NADP + GDP | cytosol | 2.7.1.23 | - | -
NAD kinase (dGTP) | NAD + dGTP → NADP + dGDP | cytosol | 2.7.1.23 | - | -
NAD kinase (dTTP) | NAD + TTP → NADP + dTDP | cytosol | 2.7.1.23 | - | -
2,3-diketo-5-methylthio-1-phosphopentane degradation reaction | 3 H2O + 2,3-diketo5-methylthio-1-phosphopentane → Phosphate + Formate + 7 H+ + 4-methylthio 2-oxobutyrate | cytosol | - | - | -
cob(I)alamin adenosyltransferase | H2O + ATP + Cbl ⇌ Phosphate + PPi + Calomide | cytosol | 2.5.1.17 | - | -
CDP-glycerol:poly(glycerophosphate) glycerophosphotransferase | 45 CDPglycerol + N-Acetyl-beta-D-mannosaminyl-1,4-N-acetyl-D- glucosaminyldiphosphoundecaprenol → 45 CMP + Prenol-45n teichoic acid | cytosol | 2.7.8.12 | - | -
isoheptadecanoyl-Diacylglycerol kinase | ATP + 1,2-Diisoheptadecanoyl-sn-glycerol → ADP + 1,2-diisoheptadecanoyl-sn-glycerol 3-phosphate | cytosol | 2.7.1.107 | - | -
anteisoheptadecanoyl-Diacylglycerol kinase | ATP + 1,2-Dianteisoheptadecanoyl-sn-glycerol → ADP + 1,2-dianteisoheptadecanoyl-sn-glycerol 3-phosphate | cytosol | 2.7.1.107 | - | -
isotetradecanoyl-Diacylglycerol kinase | ATP + 1,2-Diisotetradecanoyl-sn-glycerol → ADP + 1,2-diisotetradecanoyl-sn-glycerol 3-phosphate | cytosol | 2.7.1.107 | - | -
isopentadecanoyl-Diacylglycerol kinase | ATP + 1,2-Diisopentadecanoyl-sn-glycerol → ADP + 1,2-diisopentadecanoyl-sn-glycerol 3-phosphate | cytosol | 2.7.1.107 | - | -
anteisopentadecanoyl-Diacylglycerol kinase | ATP + 1,2-Dianteisopentadecanoyl-sn-glycerol → ADP + 1,2-dianteisopentadecanoyl-sn-glycerol 3-phosphate | cytosol | 2.7.1.107 | - | -
isohexadecanoyl-Diacylglycerol kinase | ATP + 1,2-Diisohexadecanoyl-sn-glycerol → ADP + 1,2-diisohexadecanoyl-sn-glycerol 3-phosphate | cytosol | 2.7.1.107 | - | -
palmitoyl-lipoteichoic acid synthesis (n=24), linked, unsubstituted | 24 CDPglycerol + Diglucosyl-1,2 dipalmitoylglycerol → 24 CMP + Palmitoyllipoteichoic acid (n=24), linked, unsubstituted | cytosol | 2.7.8.12 | - | -
myristoyl-lipoteichoic acid synthesis (n=24), linked, unsubstituted | 24 CDPglycerol + Diglucosyl-1,2 dimyristoylglycerol → 24 CMP + Myristoyllipoteichoic acid (n=24), linked, unsubstituted | cytosol | 2.7.8.12 | - | -
stearoyl-lipoteichoic acid synthesis (n=24), linked, unsubstituted | 24 CDPglycerol + Diglucosyl-1,2 distearoylglycerol → 24 CMP + Stearoyllipoteichoic acid (n=24), linked, unsubstituted | cytosol | 2.7.8.12 | - | -
isoheptadecanoyl-lipoteichoic acid synthesis (n=24), linked, unsubstituted | 24 CDPglycerol + Diglucosyl-1,2 diisoheptadecanoylglycerol → 24 CMP + Isoheptadecanoyllipoteichoic acid (n=24), linked, unsubstituted | cytosol | 2.7.8.12 | - | -
anteisoheptadecanoyl-lipoteichoic acid synthesis (n=24), linked, unsubstituted | 24 CDPglycerol + Diglucosyl-1,2 dianteisoheptadecanoylglycerol → 24 CMP + Anteisoheptadecanoyllipoteichoic acid (n=24), linked, unsubstituted | cytosol | 2.7.8.12 | - | -
isotetradecanoyl-lipoteichoic acid synthesis (n=24), linked, unsubstituted | 24 CDPglycerol + Diglucosyl-1,2 diisotetradecanoylglycerol → 24 CMP + Isotetradecanoyllipoteichoic acid (n=24), linked, unsubstituted | cytosol | 2.7.8.12 | - | -
isopentadecanoyl-lipoteichoic acid synthesis (n=24), linked, unsubstituted | 24 CDPglycerol + Diglucosyl-1,2 diisopentadecanoylglycerol → 24 CMP + Isopentadecanoyllipoteichoic acid (n=24), linked, unsubstituted | cytosol | 2.7.8.12 | - | -
anteisopentadecanoyl-lipoteichoic acid synthesis (n=24), linked, unsubstituted | 24 CDPglycerol + Diglucosyl-1,2 dianteisopentadecanoylglycerol → 24 CMP + Anteisopentadecanoyllipoteichoic acid (n=24), linked, unsubstituted | cytosol | 2.7.8.12 | - | -
isohexadecanoyl-lipoteichoic acid synthesis (n=24), linked, unsubstituted | 24 CDPglycerol + Diglucosyl-1,2 diisohexadecanoylglycerol → 24 CMP + Isohexadecanoyllipoteichoic acid (n=24), linked, unsubstituted | cytosol | 2.7.8.12 | - | -
Ferrochelatase | Protoporphyrin + Iron(II) mycobactin T ⇌ Heme + 2 H+ + mycobactin T | cytosol | - | - | -
ferrochelatase | Fe2+ + Protoporphyrin ⇌ Heme + 2 H+ | cytosol | - | - | -
Mycobactin Fe transfer | Iron(II) mycobactin T ⇌ Fe2+ + mycobactin T | cytosol | - | - | -
3-dehydroquinate dehydratase | 5-Dehydroquinate → H2O + 5-Dehydroshikimate | cytosol | - | - | -
Shikimate:NADP+ 5-oxidoreductase | NADPH + H+ + 5-Dehydroshikimate → NADP + Shikimate | cytosol | 1.1.1.25 | - | -
S-Adenosyl-L-methionine:tRNA (guanine-N1-)-methyltransferase | S-Adenosyl-L-methionine + tRNA guanine → S-Adenosyl-homocysteine + H+ + tRNA containing N1-methylguanine | cytosol | 2.1.1.31 | - | -
rxn11599 | H2O + Penicillin G → H+ + Benzylpenicilloic acid | cytosol | 3.5.2.6 | - | -
4-(phosphonooxy)threonine:NAD oxidoreductase | NAD + 4-(Phosphonooxy)-threonine ⇌ NADH + CO2 + 3-Amino-2-oxopropyl phosphate | cytosol | 1.1.1.262 | - | -
adenine phosphoribosyltransferase | PPi + AICAR ⇌ PRPP + C04051 | cytosol | 2.4.2.7 | - | -
3-Hydroxybutyryl-CoA-hydratase | H2O + Crotonyl-CoA ⇌ 3-Hydroxybutyryl-CoA | cytosol | - | - | -
3-Hydroxybutyryl-CoA-reductase | NAD + 3-Hydroxybutyryl-CoA ⇌ NADH + H+ + Acetoacetyl-CoA | cytosol | - | - | -
ferredoxin-NADP reductase | NADP + H+ + ferrodoxin (reduced form 4:2) ⇌ NADPH + ferrodoxin (oxidized form 4:2) | cytosol | 1.18.1.2 | - | -
4-hydroxybutyrate CoA transferase | Butyryl-CoA + 4-Hydroxybutanoate ⇌ Butyrate + 4-Hydroxybutyryl-CoA | cytosol | - | - | -
proline oxidase | L-Proline + Ubiquinone-8 → H+ + 1-Pyrroline-5-carboxylate + Ubiquinol-8 | cytosol | 1.5.1.2 | - | -
Peptidoglycan subunit synthesis | 2 Undecaprenyl-diphospho-N-acetylmuramoyl--N-acetylglucosamine-L-ala-D-glu-meso-2-6-diaminopimeloyl-D-ala-D-ala → 2 H+ + 2 Bactoprenyl diphosphate + two linked disacharide pentapeptide murein units (uncrosslinked, middle of chain) | cytosol | - | - | -
[enzyme]-S-sulfanylcysteine:tRNA-uridine sulfurtransferase(ATP-hydrolysing) | ATP + tRNA uridine + C15812 ⇌ PPi + AMP + C15811 + tRNA containing s2U | cytosol | 2.8.1.4 | - | -
D-gluconate:NADP+ 2-oxidoreductase | NADPH + H+ + 2-Keto-D-gluconic acid → NADP + GLCN | cytosol | 1.1.1.215 | - | -
GDP-mannose: D-fructose-6-phosphate 2-alpha-D-mannosyltransferase | GDP + Mannosylfructose 6-phosphate → D-fructose-6-phosphate + GDP-mannose | cytosol | 2.4.1.246 | - | -